Cardiolipin Biosynthesis CL(18:2(9Z,12Z)/20:5(5Z,8Z,11Z,14Z,17Z)/16:1(9Z)/16:1(9Z)) (SMP0296427)

Organism: Mus musculus
Category: Metabolite Pathway / Metabolic

Description:
Cardiolipin (CL) is an important component of the inner mitochondrial membrane where it constitutes about 20% of the total lipid composition. It is essential for the optimal function of numerous enzymes that are involved in mitochondrial energy metabolism (Wikipedia). Cardiolipin biosynthesis occurs mainly in the mitochondria, but there also exists an alternative synthesis route for CDP-diacylglycerol that takes place in the endoplasmic reticulum. This second route may supplement this pathway. All membrane-localized enzymes are coloured dark green in the image. First, dihydroxyacetone phosphate (or glycerone phosphate) from glycolysis is used by the cytosolic enzyme glycerol-3-phosphate dehydrogenase [NAD(+)] to synthesize sn-glycerol 3-phosphate. Second, the mitochondrial outer membrane enzyme glycerol-3-phosphate acyltransferase esterifies an acyl-group to the sn-1 position of sn-glycerol 3-phosphate to form 1-acyl-sn-glycerol 3-phosphate (lysophosphatidic acid or LPA). Third, the enzyme 1-acyl-sn-glycerol-3-phosphate acyltransferase converts LPA into phosphatidic acid (PA or 1,2-diacyl-sn-glycerol 3-phosphate) by esterifying an acyl-group to the sn-2 position of the glycerol backbone. PA is then transferred to the inner mitochondrial membrane to continue cardiolipin synthesis. Fourth, magnesium-dependent phosphatidate cytidylyltransferase catalyzes the conversion of PA into CDP-diacylglycerol. Fifth, CDP-diacylglycerol--glycerol-3-phosphate 3-phosphatidyltransferase synthesizes phosphatidylglycerophosphate (PGP). Sixth, phosphatidylglycerophosphatase and protein-tyrosine phosphatase dephosphorylates PGP to form phosphatidylglycerol (PG). Last, cardiolipin synthase catalyzes the synthesis of cardiolipin by transferring a phosphatidyl group from a second CDP-diacylglycerol to PG. It requires a divalent metal cation cofactor.

Reactions among these elements:
1. Dihydroxyacetone phosphate + NADH => Glycerol 3-phosphate + NAD; enzyme: Glycerol-3-phosphate dehydrogenase [NAD(+)], cytoplasmic (Gpd1)
2. CDP-DG(18:2(9Z,12Z)/20:5(5Z,8Z,11Z,14Z,17Z)) + Glycerol 3-phosphate => PGP(18:2(9Z,12Z)/20:5(5Z,8Z,11Z,14Z,17Z)) + Cytidine monophosphate; enzyme: CDP-diacylglycerol--glycerol-3-phosphate 3-phosphatidyltransferase, mitochondrial
3. Linoleoyl-CoA + Glycerol 3-phosphate => Coenzyme A + LysoPA(18:2(9Z,12Z)/0:0); enzyme: Glycerol-3-phosphate acyltransferase (Gpam), glycerol-3-phosphate acyltransferase
4. LysoPA(18:2(9Z,12Z)/0:0) + Eicosapentaenoyl-CoA => Coenzyme A + PA(18:2(9Z,12Z)/20:5(5Z,8Z,11Z,14Z,17Z)); enzyme: 1-Acyl-sn-glycerol-3-phosphate acyltransferase epsilon

Proteins:
Glycerol-3-phosphate dehydrogenase [NAD(+)], cytoplasmic (Gpd1, P13707); Glycerol-3-phosphate dehydrogenase [NAD(+)], cytoplasmic (Gpd1, Q5DTS5); 1-Acyl-sn-glycerol-3-phosphate acyltransferase epsilon (Agpat5, Q9D1E8); 1-acyl-sn-glycerol-3-phosphate acyltransferase epsilon (Agpat5, Q8CGN6); Phosphatidate cytidylyltransferase 2 (Cds2, Q99L43); Phosphatidate cytidylyltransferase 2 (Cds2, Q6NSU1); CDP-diacylglycerol--glycerol-3-phosphate 3-phosphatidyltransferase, mitochondrial (Pgs1, Q8BHF7); CDP-diacylglycerol--glycerol-3-phosphate 3-phosphatidyltransferase, mitochondrial (Pgs1, Q8R4R7); Phosphatidylglycerophosphatase and protein-tyrosine phosphatase 1 (Ptpmt1, Q66GT5); Phosphatidylglycerophosphatase and protein-tyrosine phosphatase 1 (Ptpmt1, Q9D622); Glycerol-3-phosphate acyltransferase; Cardiolipin synthase

Genes in the diagram:
Gpam, Crls1

Metabolites:
CDP-DG(16:1(9Z)/16:1(9Z)); CDP-DG(18:2(9Z,12Z)/20:5(5Z,8Z,11Z,14Z,17Z)); Coenzyme A; Cytidine monophosphate; Cytidine triphosphate; Dihydroxyacetone phosphate; Eicosapentaenoyl-CoA; Glycerol 3-phosphate; Hydrogen Ion; Linoleoyl-CoA; LysoPA(18:2(9Z,12Z)/0:0); NAD; NADH; PA(18:2(9Z,12Z)/20:5(5Z,8Z,11Z,14Z,17Z)); PG(16:0/16:0); PGP(18:2(9Z,12Z)/20:5(5Z,8Z,11Z,14Z,17Z)); Phosphate; Pyrophosphate; Water

References:
PMID 3027100, PMID 3755721, PMID 3015943, PMID 1721057, PMID 16682971, PMID 16141072